# Pentose phosphate pathway - Brevundimonas sp. SGAir0440
KEGG pathway brev00030
Organism: Brevundimonas sp. SGAir0440 (Prokaryotes > Bacteria > Alphaproteobacteria > Brevundimonas)
Projected from a reference pathway through KEGG orthologs, so not all of it need apply to this organism.
Class: Metabolism > Carbohydrate metabolism

The pentose phosphate pathway is a process of glucose turnover that produces NADPH as reducing equivalents and pentoses as essential parts of nucleotides. There are two different phases in the pathway. One is irreversible oxidative phase in which glucose-6P is converted to ribulose-5P by oxidative decarboxylation, and NADPH is generated. The other is reversible non-oxidative phase in which phosphorylated sugars are interconverted to generate xylulose-5P, ribulose-5P, and ribose-5P. Phosphoribosyl pyrophosphate (PRPP) formed from ribose-5P is an activated compound used in the biosynthesis of histidine and purine/pyrimidine nucleotides. This pathway map also shows the Entner-Doudoroff pathway where 6-P-gluconate is dehydrated and then cleaved into pyruvate and glyceraldehyde-3P.

Pentose phosphate pathway, non-oxidative phase, fructose-6P => ribose-5P (module M00007, complete in this genome)
(1) D-Fructose 6-phosphate + D-Glyceraldehyde 3-phosphate <=> D-Erythrose 4-phosphate + D-Xylulose 5-phosphate (R01067, EC 2.2.1.1). Catalysed by transketolase: tkt (E7T10_13885).
(2) D-Erythrose 4-phosphate + D-Fructose 6-phosphate <=> Sedoheptulose 7-phosphate + D-Glyceraldehyde 3-phosphate. Sedoheptulose 7-phosphate + D-Glyceraldehyde 3-phosphate <=> D-Erythrose 4-phosphate + D-Fructose 6-phosphate (R08575, EC 2.2.1.2). Catalysed by transaldolase: fsa (E7T10_03470).
(3) Sedoheptulose 7-phosphate + D-Glyceraldehyde 3-phosphate <=> D-Ribose 5-phosphate + D-Xylulose 5-phosphate (R01641, EC 2.2.1.1). Catalysed by transketolase: tkt.
(4) D-Xylulose 5-phosphate <=> D-Ribulose 5-phosphate. D-Ribulose 5-phosphate <=> D-Xylulose 5-phosphate (R01529, EC 5.1.3.1). Catalysed by ribulose-phosphate 3-epimerase: E7T10_02160.
(5) D-Ribulose 5-phosphate <=> D-Ribose 5-phosphate. D-Ribose 5-phosphate <=> D-Ribulose 5-phosphate (R01056, EC 5.3.1.6). Catalysed by ribose 5-phosphate isomerase A: rpiA (E7T10_08650).

Entner-Doudoroff pathway, glucose-6P => glyceraldehyde-3P + pyruvate (module M00008, complete in this genome)
(1) beta-D-Glucose 6-phosphate => D-Glucono-1,5-lactone 6-phosphate. beta-D-Glucose 6-phosphate + NADP+ <=> D-Glucono-1,5-lactone 6-phosphate + NADPH + H+ (R02736, EC 1.1.1.363, 1.1.1.49). Catalysed by glucose-6-phosphate 1-dehydrogenase: zwf (E7T10_05035).
(2) D-Glucono-1,5-lactone 6-phosphate => 6-Phospho-D-gluconate. D-Glucono-1,5-lactone 6-phosphate + H2O <=> 6-Phospho-D-gluconate (R02035, EC 3.1.1.31). Catalysed by 6-phosphogluconolactonase: pgl (E7T10_05030).
(3) 6-Phospho-D-gluconate => 2-Dehydro-3-deoxy-6-phospho-D-gluconate. 6-Phospho-D-gluconate <=> 2-Dehydro-3-deoxy-6-phospho-D-gluconate + H2O (R02036, EC 4.2.1.12). Catalysed by phosphogluconate dehydratase: E7T10_05025.
(4) 2-Dehydro-3-deoxy-6-phospho-D-gluconate <=> D-Glyceraldehyde 3-phosphate + Pyruvate (R05605, EC 4.1.2.14). Catalysed by 2-dehydro-3-deoxyphosphogluconate aldolase / (4S)-4-hydroxy-2-oxoglutarate aldolase: E7T10_04980.

Pentose phosphate pathway (Pentose phosphate cycle) (module M00004, partly present)
(1) beta-D-Glucose 6-phosphate => D-Glucono-1,5-lactone 6-phosphate. Reaction R02736 (zwf), as in step 1 of module M00008. Alternatively: beta-D-Glucose 6-phosphate + NAD+ <=> D-Glucono-1,5-lactone 6-phosphate + NADH + H+ (R10907, EC 1.1.1.363). Catalysed by glucose-6-phosphate 1-dehydrogenase: zwf.
(2) D-Glucono-1,5-lactone 6-phosphate => 6-Phospho-D-gluconate. Reaction R02035 (pgl), as in step 2 of module M00008.
(3) 6-Phospho-D-gluconate => D-Ribulose 5-phosphate. Reaction R01528 or R10221. No gene is listed for this step.
(4) D-Ribulose 5-phosphate <=> D-Xylulose 5-phosphate. Reaction R01529 (E7T10_02160), as in step 4 of module M00007.
(5) From the product of step 3: D-Ribulose 5-phosphate <=> D-Ribose 5-phosphate. Reaction R01056 (rpiA), as in step 5 of module M00007.
(6) D-Ribose 5-phosphate + D-Xylulose 5-phosphate <=> Sedoheptulose 7-phosphate + D-Glyceraldehyde 3-phosphate. Reaction R01641 (tkt), as in step 3 of module M00007.
(7) Sedoheptulose 7-phosphate + D-Glyceraldehyde 3-phosphate <=> D-Erythrose 4-phosphate + D-Fructose 6-phosphate. Reaction R08575 (fsa), as in step 2 of module M00007.
(8) D-Erythrose 4-phosphate + D-Xylulose 5-phosphate <=> D-Fructose 6-phosphate + D-Glyceraldehyde 3-phosphate. Reaction R01067 (tkt), as in step 1 of module M00007.
(9) D-Fructose 6-phosphate <=> alpha-D-Glucose 6-phosphate. alpha-D-Glucose 6-phosphate <=> D-Fructose 6-phosphate (R13199, EC 5.3.1.9). Catalysed by glucose-6-phosphate isomerase: E7T10_00750.
(10) alpha-D-Glucose 6-phosphate <=> beta-D-Glucose 6-phosphate (R02739, EC 5.3.1.9). Catalysed by glucose-6-phosphate isomerase: E7T10_00750.

Further reactions
- D-Fructose 1,6-bisphosphate <=> D-Glyceraldehyde 3-phosphate. D-Fructose 1,6-bisphosphate <=> Glycerone phosphate + D-Glyceraldehyde 3-phosphate (R01068, EC 4.1.2.13). Catalysed by fructose-bisphosphate aldolase, class II: E7T10_05755.
- D-Ribose 5-phosphate <=> 5-Phospho-alpha-D-ribose 1-diphosphate. ATP + D-Ribose 5-phosphate <=> AMP + 5-Phospho-alpha-D-ribose 1-diphosphate (R01049, EC 2.7.6.1). Catalysed by ribose-phosphate pyrophosphokinase: E7T10_12665.
- 2-Dehydro-3-deoxy-D-gluconate => 2-Dehydro-3-deoxy-6-phospho-D-gluconate. ATP + 2-Dehydro-3-deoxy-D-gluconate <=> ADP + 2-Dehydro-3-deoxy-6-phospho-D-gluconate (R01541, EC 2.7.1.45). Catalysed by 2-dehydro-3-deoxygluconokinase: E7T10_08390.
- D-Fructose 1,6-bisphosphate => D-Fructose 6-phosphate. D-Fructose 1,6-bisphosphate + H2O <=> D-Fructose 6-phosphate + Orthophosphate (R00762, EC 3.1.3.11). Catalysed by fructose-1,6-bisphosphatase I: E7T10_06475.
- alpha-D-Glucose 6-phosphate <=> beta-D-Fructose 6-phosphate (R02740, EC 5.3.1.9). Catalysed by glucose-6-phosphate isomerase: E7T10_00750.
- D-Ribose <=> D-Ribose 5-phosphate. ATP + D-Ribose <=> ADP + D-Ribose 5-phosphate (R01051, EC 2.7.1.15). Catalysed by ribokinase: E7T10_15030.
- alpha-D-Ribose 1-phosphate <=> D-Ribose 5-phosphate (R01057, EC 5.4.2.2). Catalysed by phosphoglucomutase: E7T10_14605; phosphomannomutase / phosphoglucomutase: E7T10_02235.
- Deoxyribose <=> 2-Deoxy-D-ribose 5-phosphate. 2-Deoxy-D-ribose 5-phosphate + ADP <=> Deoxyribose + ATP (R02750, EC 2.7.1.15). Catalysed by ribokinase: E7T10_15030.
- D-Glucose => D-Glucono-1,5-lactone. D-Glucose + Ubiquinone <=> D-Glucono-1,5-lactone + Ubiquinol (R06620, EC 1.1.5.2). Catalysed by quinoprotein glucose dehydrogenase: E7T10_14695, E7T10_04685.

Modules complete in this genome
- PRPP biosynthesis, ribose-5P => PRPP (M00005)
- Pentose phosphate pathway, non-oxidative phase, fructose-6P => ribose-5P (M00007)
- Entner-Doudoroff pathway, glucose-6P => glyceraldehyde-3P + pyruvate (M00008)
